glutamine biosynthesis III in an organism or community that the file does not name
Subsystem of ViNE (diCenzo-GC/ViNE_Reconstruction), a genome-scale metabolic model of an organism or community that the file does not name. It holds 42 reactions and 69 genes.

1. glutamate—ammonia ligase (Leave_MNXR100024_C)
   Leave_ATP[C] + Leave_GLT[C] + Leave_AMMONIA[C] → Leave_Pi[C] + Leave_ADP[C] + Leave_GLN[C]  (C)
   Genes: Leave_MtrunA17Chr1g0180131 or Leave_MtrunA17Chr1g0180151 or Leave_MtrunA17Chr3R0074820 or Leave_MtrunA17Chr6g0471351 or Leave_MtrunA17Chr1g0179971 or Leave_MtrunA17Chr1g0180191 or Leave_MtrunA17Chr5g0434471 or Leave_MtrunA17Chr1g0180001 or Leave_MtrunA17Chr6g0479141 or Leave_MtrunA17Chr8g0364341 or Leave_MtrunA17Chr3g0110261 or Leave_MtrunA17Chr3g0091091

2. isocitrate dehydrogenase (NAD+) (Leave_MNXR115984_C)
   Leave_NAD[C] + Leave_THREO-DS-ISO-CITRATE[C] → Leave_CARBON-DIOXIDE[C] + Leave_2-KETOGLUTARATE[C] + Leave_NADH[C]  (C)
   Genes: Leave_MtrunA17Chr2g0309401

3. glutamate—ammonia ligase (Leave_MNXR100024_H)
   Leave_ATP[H] + Leave_GLT[H] + Leave_AMMONIA[H] → Leave_Pi[H] + Leave_ADP[H] + Leave_GLN[H]  (H)
   Genes: Leave_MtrunA17Chr3R0074820 or Leave_MtrunA17Chr6g0471351 or Leave_MtrunA17Chr1g0179971 or Leave_MtrunA17Chr1g0180191 or Leave_MtrunA17Chr5g0434471 or Leave_MtrunA17Chr1g0180001 or Leave_MtrunA17Chr6g0479141 or Leave_MtrunA17Chr8g0364341 or Leave_MtrunA17Chr2g0287181 or Leave_MtrunA17Chr2g0287191 or Leave_MtrunA17Chr2g0287201 or Leave_MtrunA17Chr2g0287211 or Leave_MtrunA17Chr3g0110261 or Leave_MtrunA17Chr3g0091091

4. isocitrate dehydrogenase (NAD+) (Leave_MNXR115984_H)
   Leave_NAD[H] + Leave_THREO-DS-ISO-CITRATE[H] → Leave_2-KETOGLUTARATE[H] + Leave_CARBON-DIOXIDE[H] + Leave_NADH[H]  (H)
   Genes: Leave_MtrunA17Chr5g0433901 or Leave_MtrunA17Chr2g0309401 or Leave_MtrunA17Chr3g0133741 or Leave_MtrunA17Chr1g0181081

5. glutamate—ammonia ligase (Leave_MNXR100024_M)
   Leave_ATP[M] + Leave_GLT[M] + Leave_AMMONIA[M] → Leave_ADP[M] + Leave_Pi[M] + Leave_GLN[M]  (M)
   Genes: Leave_MtrunA17Chr3R0074820 or Leave_MtrunA17Chr6g0471351 or Leave_MtrunA17Chr1g0179971 or Leave_MtrunA17Chr1g0180191 or Leave_MtrunA17Chr1g0180001 or Leave_MtrunA17Chr8g0364341 or Leave_MtrunA17Chr2g0287181 or Leave_MtrunA17Chr2g0287191 or Leave_MtrunA17Chr2g0287201 or Leave_MtrunA17Chr2g0287211 or Leave_MtrunA17Chr3g0091091

6. isocitrate dehydrogenase (NAD+) (Leave_MNXR115984_M)
   Leave_THREO-DS-ISO-CITRATE[M] + Leave_NAD[M] → Leave_2-KETOGLUTARATE[M] + Leave_CARBON-DIOXIDE[M] + Leave_NADH[M]  (M)
   Genes: Leave_MtrunA17Chr5g0406691 or Leave_MtrunA17Chr2g0309401 or Leave_MtrunA17Chr3g0133741 or Leave_MtrunA17Chr8g0370691 or Leave_MtrunA17Chr1g0181081

7. isocitrate dehydrogenase (NAD+) (Leave_MNXR115984_X)
   Leave_THREO-DS-ISO-CITRATE[X] + Leave_NAD[X] → Leave_2-KETOGLUTARATE[X] + Leave_CARBON-DIOXIDE[X] + Leave_NADH[X]  (compartment X)
   Genes: Leave_MtrunA17Chr5g0433901 or Leave_MtrunA17Chr2g0309401

8. glutamate—ammonia ligase (Root_MNXR100024_C)
   Root_AMMONIA[C] + Root_ATP[C] + Root_GLT[C] → Root_Pi[C] + Root_ADP[C] + Root_GLN[C]  (C)
   Genes: Root_MtrunA17Chr1g0180131 or Root_MtrunA17Chr1g0180151 or Root_MtrunA17Chr3R0074820 or Root_MtrunA17Chr6g0471351 or Root_MtrunA17Chr1g0179971 or Root_MtrunA17Chr1g0180191 or Root_MtrunA17Chr5g0434471 or Root_MtrunA17Chr1g0180001 or Root_MtrunA17Chr6g0479141 or Root_MtrunA17Chr8g0364341 or Root_MtrunA17Chr3g0110261 or Root_MtrunA17Chr3g0091091

9. isocitrate dehydrogenase (NAD+) (Root_MNXR115984_C)
   Root_NAD[C] + Root_THREO-DS-ISO-CITRATE[C] → Root_CARBON-DIOXIDE[C] + Root_2-KETOGLUTARATE[C] + Root_NADH[C]  (C)
   Genes: Root_MtrunA17Chr2g0309401

10. isocitrate dehydrogenase (NAD+) (Root_MNXR115984_H)
   Root_NAD[H] + Root_THREO-DS-ISO-CITRATE[H] → Root_2-KETOGLUTARATE[H] + Root_CARBON-DIOXIDE[H] + Root_NADH[H]  (H)
   Genes: Root_MtrunA17Chr5g0433901 or Root_MtrunA17Chr2g0309401 or Root_MtrunA17Chr3g0133741 or Root_MtrunA17Chr1g0181081

11. glutamate synthase (ferredoxin) (Root_MNXR100245_H)
   2 Root_PROTON[H] + Root_2-KETOGLUTARATE[H] + 2 Root_Reduced-ferredoxins[H] + Root_GLN[H] → 2 Root_GLT[H] + 2 Root_Oxidized-ferredoxins[H]  (H)
   Genes: Root_MtrunA17Chr7g0256311 or Root_MtrunA17Chr1g0157841 or Root_MtrunA17Chr1g0157851

12. glutamate—ammonia ligase (Root_MNXR100024_H)
   Root_ATP[H] + Root_GLT[H] + Root_AMMONIA[H] → Root_ADP[H] + Root_Pi[H] + Root_GLN[H]  (H)
   Genes: Root_MtrunA17Chr3R0074820 or Root_MtrunA17Chr6g0471351 or Root_MtrunA17Chr1g0179971 or Root_MtrunA17Chr1g0180191 or Root_MtrunA17Chr5g0434471 or Root_MtrunA17Chr1g0180001 or Root_MtrunA17Chr6g0479141 or Root_MtrunA17Chr8g0364341 or Root_MtrunA17Chr2g0287181 or Root_MtrunA17Chr2g0287191 or Root_MtrunA17Chr2g0287201 or Root_MtrunA17Chr2g0287211 or Root_MtrunA17Chr3g0110261 or Root_MtrunA17Chr3g0091091

13. glutamate—ammonia ligase (Root_MNXR100024_M)
   Root_ATP[M] + Root_GLT[M] + Root_AMMONIA[M] → Root_ADP[M] + Root_Pi[M] + Root_GLN[M]  (M)
   Genes: Root_MtrunA17Chr3R0074820 or Root_MtrunA17Chr6g0471351 or Root_MtrunA17Chr1g0179971 or Root_MtrunA17Chr1g0180191 or Root_MtrunA17Chr1g0180001 or Root_MtrunA17Chr8g0364341 or Root_MtrunA17Chr2g0287181 or Root_MtrunA17Chr2g0287191 or Root_MtrunA17Chr2g0287201 or Root_MtrunA17Chr2g0287211 or Root_MtrunA17Chr3g0091091

14. isocitrate dehydrogenase (NAD+) (Root_MNXR115984_M)
   Root_THREO-DS-ISO-CITRATE[M] + Root_NAD[M] → Root_2-KETOGLUTARATE[M] + Root_CARBON-DIOXIDE[M] + Root_NADH[M]  (M)
   Genes: Root_MtrunA17Chr5g0406691 or Root_MtrunA17Chr2g0309401 or Root_MtrunA17Chr3g0133741 or Root_MtrunA17Chr8g0370691 or Root_MtrunA17Chr1g0181081

15. isocitrate dehydrogenase (NAD+) (Root_MNXR115984_X)
   Root_NAD[X] + Root_THREO-DS-ISO-CITRATE[X] → Root_2-KETOGLUTARATE[X] + Root_CARBON-DIOXIDE[X] + Root_NADH[X]  (compartment X)
   Genes: Root_MtrunA17Chr5g0433901 or Root_MtrunA17Chr2g0309401

16. glutamate—ammonia ligase (NoduleI_MNXR100024_C)
   NoduleI_ATP[C] + NoduleI_GLT[C] + NoduleI_AMMONIA[C] → NoduleI_Pi[C] + NoduleI_ADP[C] + NoduleI_GLN[C]  (C)
   Genes: NoduleI_MtrunA17Chr6g0479141 or NoduleI_MtrunA17Chr3g0110261

17. glutamate—ammonia ligase (NoduleI_MNXR100024_H)
   NoduleI_ATP[H] + NoduleI_GLT[H] + NoduleI_AMMONIA[H] → NoduleI_Pi[H] + NoduleI_ADP[H] + NoduleI_GLN[H]  (H)
   Genes: NoduleI_MtrunA17Chr6g0479141 or NoduleI_MtrunA17Chr2g0287211 or NoduleI_MtrunA17Chr3g0110261

18. isocitrate dehydrogenase (NAD+) (NoduleI_MNXR115984_H)
   NoduleI_NAD[H] + NoduleI_THREO-DS-ISO-CITRATE[H] → NoduleI_2-KETOGLUTARATE[H] + NoduleI_CARBON-DIOXIDE[H] + NoduleI_NADH[H]  (H)
   Genes: NoduleI_MtrunA17Chr5g0433901

19. glutamate—ammonia ligase (NoduleI_MNXR100024_M)
   NoduleI_ATP[M] + NoduleI_GLT[M] + NoduleI_AMMONIA[M] → NoduleI_ADP[M] + NoduleI_Pi[M] + NoduleI_GLN[M]  (M)
   Genes: NoduleI_MtrunA17Chr2g0287211

20. isocitrate dehydrogenase (NAD+) (NoduleI_MNXR115984_M)
   NoduleI_THREO-DS-ISO-CITRATE[M] + NoduleI_NAD[M] → NoduleI_2-KETOGLUTARATE[M] + NoduleI_CARBON-DIOXIDE[M] + NoduleI_NADH[M]  (M)
   Genes: NoduleI_MtrunA17Chr8g0370691

21. isocitrate dehydrogenase (NAD+) (NoduleI_MNXR115984_X)
   NoduleI_THREO-DS-ISO-CITRATE[X] + NoduleI_NAD[X] → NoduleI_2-KETOGLUTARATE[X] + NoduleI_CARBON-DIOXIDE[X] + NoduleI_NADH[X]  (compartment X)
   Genes: NoduleI_MtrunA17Chr5g0433901

22. glutamate—ammonia ligase (NoduleIId_MNXR100024_C)
   NoduleIId_ATP[C] + NoduleIId_GLT[C] + NoduleIId_AMMONIA[C] → NoduleIId_Pi[C] + NoduleIId_ADP[C] + NoduleIId_GLN[C]  (C)
   Genes: NoduleIId_MtrunA17Chr6g0479141

23. glutamate—ammonia ligase (NoduleIId_MNXR100024_H)
   NoduleIId_ATP[H] + NoduleIId_GLT[H] + NoduleIId_AMMONIA[H] → NoduleIId_Pi[H] + NoduleIId_ADP[H] + NoduleIId_GLN[H]  (H)
   Genes: NoduleIId_MtrunA17Chr6g0479141 or NoduleIId_MtrunA17Chr2g0287211

24. isocitrate dehydrogenase (NAD+) (NoduleIId_MNXR115984_H)
   NoduleIId_NAD[H] + NoduleIId_THREO-DS-ISO-CITRATE[H] → NoduleIId_2-KETOGLUTARATE[H] + NoduleIId_CARBON-DIOXIDE[H] + NoduleIId_NADH[H]  (H)
   Genes: NoduleIId_MtrunA17Chr5g0433901

25. isocitrate dehydrogenase (NAD+) (NoduleIId_MNXR115984_M)
   NoduleIId_THREO-DS-ISO-CITRATE[M] + NoduleIId_NAD[M] → NoduleIId_2-KETOGLUTARATE[M] + NoduleIId_CARBON-DIOXIDE[M] + NoduleIId_NADH[M]  (M)
   Genes: NoduleIId_MtrunA17Chr8g0370691

26. isocitrate dehydrogenase (NAD+) (NoduleIId_MNXR115984_X)
   NoduleIId_THREO-DS-ISO-CITRATE[X] + NoduleIId_NAD[X] → NoduleIId_2-KETOGLUTARATE[X] + NoduleIId_CARBON-DIOXIDE[X] + NoduleIId_NADH[X]  (compartment X)
   Genes: NoduleIId_MtrunA17Chr5g0433901

27. glutamate—ammonia ligase (NoduleIIp_MNXR100024_C)
   NoduleIIp_ATP[C] + NoduleIIp_GLT[C] + NoduleIIp_AMMONIA[C] → NoduleIIp_Pi[C] + NoduleIIp_ADP[C] + NoduleIIp_GLN[C]  (C)
   Genes: NoduleIIp_MtrunA17Chr6g0479141

28. glutamate—ammonia ligase (NoduleIIp_MNXR100024_H)
   NoduleIIp_ATP[H] + NoduleIIp_GLT[H] + NoduleIIp_AMMONIA[H] → NoduleIIp_Pi[H] + NoduleIIp_ADP[H] + NoduleIIp_GLN[H]  (H)
   Genes: NoduleIIp_MtrunA17Chr6g0479141 or NoduleIIp_MtrunA17Chr2g0287211

29. isocitrate dehydrogenase (NAD+) (NoduleIIp_MNXR115984_H)
   NoduleIIp_NAD[H] + NoduleIIp_THREO-DS-ISO-CITRATE[H] → NoduleIIp_2-KETOGLUTARATE[H] + NoduleIIp_CARBON-DIOXIDE[H] + NoduleIIp_NADH[H]  (H)
   Genes: NoduleIIp_MtrunA17Chr5g0433901 or NoduleIIp_MtrunA17Chr1g0181081

30. glutamate—ammonia ligase (NoduleIIp_MNXR100024_M)
   NoduleIIp_ATP[M] + NoduleIIp_GLT[M] + NoduleIIp_AMMONIA[M] → NoduleIIp_ADP[M] + NoduleIIp_Pi[M] + NoduleIIp_GLN[M]  (M)
   Genes: NoduleIIp_MtrunA17Chr2g0287211

31. isocitrate dehydrogenase (NAD+) (NoduleIIp_MNXR115984_M)
   NoduleIIp_THREO-DS-ISO-CITRATE[M] + NoduleIIp_NAD[M] → NoduleIIp_2-KETOGLUTARATE[M] + NoduleIIp_CARBON-DIOXIDE[M] + NoduleIIp_NADH[M]  (M)
   Genes: NoduleIIp_MtrunA17Chr1g0181081

32. isocitrate dehydrogenase (NAD+) (NoduleIIp_MNXR115984_X)
   NoduleIIp_THREO-DS-ISO-CITRATE[X] + NoduleIIp_NAD[X] → NoduleIIp_2-KETOGLUTARATE[X] + NoduleIIp_CARBON-DIOXIDE[X] + NoduleIIp_NADH[X]  (compartment X)
   Genes: NoduleIIp_MtrunA17Chr5g0433901

33. glutamate—ammonia ligase (NoduleIZ_MNXR100024_C)
   NoduleIZ_ATP[C] + NoduleIZ_GLT[C] + NoduleIZ_AMMONIA[C] → NoduleIZ_Pi[C] + NoduleIZ_ADP[C] + NoduleIZ_GLN[C]  (C)
   Genes: NoduleIZ_MtrunA17Chr6g0479141

34. glutamate—ammonia ligase (NoduleIZ_MNXR100024_H)
   NoduleIZ_ATP[H] + NoduleIZ_GLT[H] + NoduleIZ_AMMONIA[H] → NoduleIZ_Pi[H] + NoduleIZ_ADP[H] + NoduleIZ_GLN[H]  (H)
   Genes: NoduleIZ_MtrunA17Chr6g0479141 or NoduleIZ_MtrunA17Chr2g0287211

35. isocitrate dehydrogenase (NAD+) (NoduleIZ_MNXR115984_H)
   NoduleIZ_NAD[H] + NoduleIZ_THREO-DS-ISO-CITRATE[H] → NoduleIZ_2-KETOGLUTARATE[H] + NoduleIZ_CARBON-DIOXIDE[H] + NoduleIZ_NADH[H]  (H)
   Genes: NoduleIZ_MtrunA17Chr1g0181081

36. isocitrate dehydrogenase (NAD+) (NoduleIZ_MNXR115984_M)
   NoduleIZ_THREO-DS-ISO-CITRATE[M] + NoduleIZ_NAD[M] → NoduleIZ_2-KETOGLUTARATE[M] + NoduleIZ_CARBON-DIOXIDE[M] + NoduleIZ_NADH[M]  (M)
   Genes: NoduleIZ_MtrunA17Chr8g0370691 or NoduleIZ_MtrunA17Chr1g0181081

37. glutamate—ammonia ligase (NoduleIII_MNXR100024_C)
   NoduleIII_ATP[C] + NoduleIII_GLT[C] + NoduleIII_AMMONIA[C] → NoduleIII_Pi[C] + NoduleIII_ADP[C] + NoduleIII_GLN[C]  (C)
   Genes: NoduleIII_MtrunA17Chr6g0479141

38. glutamate—ammonia ligase (NoduleIII_MNXR100024_H)
   NoduleIII_ATP[H] + NoduleIII_GLT[H] + NoduleIII_AMMONIA[H] → NoduleIII_Pi[H] + NoduleIII_ADP[H] + NoduleIII_GLN[H]  (H)
   Genes: NoduleIII_MtrunA17Chr6g0479141 or NoduleIII_MtrunA17Chr2g0287211

39. isocitrate dehydrogenase (NAD+) (NoduleIII_MNXR115984_H)
   NoduleIII_NAD[H] + NoduleIII_THREO-DS-ISO-CITRATE[H] → NoduleIII_2-KETOGLUTARATE[H] + NoduleIII_CARBON-DIOXIDE[H] + NoduleIII_NADH[H]  (H)
   Genes: NoduleIII_MtrunA17Chr5g0433901 or NoduleIII_MtrunA17Chr1g0181081

40. glutamate—ammonia ligase (NoduleIII_MNXR100024_M)
   NoduleIII_ATP[M] + NoduleIII_GLT[M] + NoduleIII_AMMONIA[M] → NoduleIII_ADP[M] + NoduleIII_Pi[M] + NoduleIII_GLN[M]  (M)
   Genes: NoduleIII_MtrunA17Chr2g0287211

41. isocitrate dehydrogenase (NAD+) (NoduleIII_MNXR115984_M)
   NoduleIII_THREO-DS-ISO-CITRATE[M] + NoduleIII_NAD[M] → NoduleIII_2-KETOGLUTARATE[M] + NoduleIII_CARBON-DIOXIDE[M] + NoduleIII_NADH[M]  (M)
   Genes: NoduleIII_MtrunA17Chr8g0370691 or NoduleIII_MtrunA17Chr1g0181081

42. isocitrate dehydrogenase (NAD+) (NoduleIII_MNXR115984_X)
   NoduleIII_THREO-DS-ISO-CITRATE[X] + NoduleIII_NAD[X] → NoduleIII_2-KETOGLUTARATE[X] + NoduleIII_CARBON-DIOXIDE[X] + NoduleIII_NADH[X]  (compartment X)
   Genes: NoduleIII_MtrunA17Chr5g0433901